Reactions with no subsystem in Homo sapiens (part 5 of 5)
Subsystem of ecModel_batch (SysBioChalmers/EnzymeConstrained_humanModels), a genome-scale metabolic model of Homo sapiens. It holds 1927 reactions and 1927 genes.

1547. draw_prot_Q9BRR6
   54.0884 prot_pool → prot_Q9BRR6  (extracellular)
   Genes: ADPGK

1548. draw_prot_Q9BRS2
   65.5823 prot_pool → prot_Q9BRS2  (extracellular)
   Genes: RIOK1

1549. draw_prot_Q9BSD7
   20.7129 prot_pool → prot_Q9BSD7  (extracellular)
   Genes: NTPCR

1550. draw_prot_Q9BT22
   52.5178 prot_pool → prot_Q9BT22  (extracellular)
   Genes: ALG1

1551. draw_prot_Q9BT40
   51.09 prot_pool → prot_Q9BT40  (extracellular)
   Genes: INPP5K

1552. draw_prot_Q9BT43
   25.3337 prot_pool → prot_Q9BT43  (extracellular)
   Genes: POLR3GL

1553. draw_prot_Q9BTE0
   23.3612 prot_pool → prot_Q9BTE0  (extracellular)
   Genes: NAT9

1554. draw_prot_Q9BTU6
   54.0219 prot_pool → prot_Q9BTU6  (extracellular)
   Genes: PI4K2A

1555. draw_prot_Q9BTY2
   54.066 prot_pool → prot_Q9BTY2  (extracellular)
   Genes: FUCA2

1556. draw_prot_Q9BTZ2
   29.5369 prot_pool → prot_Q9BTZ2  (extracellular)
   Genes: DHRS4

1557. draw_prot_Q9BU02
   25.5657 prot_pool → prot_Q9BU02  (extracellular)
   Genes: THTPA

1558. draw_prot_Q9BUB5
   51.342 prot_pool → prot_Q9BUB5  (extracellular)
   Genes: MKNK1

1559. draw_prot_Q9BUI4
   60.6111 prot_pool → prot_Q9BUI4  (extracellular)
   Genes: POLR3C

1560. draw_prot_Q9BUM1
   38.7343 prot_pool → prot_Q9BUM1  (extracellular)
   Genes: G6PC3

1561. draw_prot_Q9BUP3
   27.0486 prot_pool → prot_Q9BUP3  (extracellular)
   Genes: HTATIP2

1562. draw_prot_Q9BUT1
   26.7235 prot_pool → prot_Q9BUT1  (extracellular)
   Genes: BDH2

1563. draw_prot_Q9BV10
   54.6543 prot_pool → prot_Q9BV10  (extracellular)
   Genes: ALG12

1564. draw_prot_Q9BV20
   39.1495 prot_pool → prot_Q9BV20  (extracellular)
   Genes: MRI1

1565. draw_prot_Q9BV23
   38.3304 prot_pool → prot_Q9BV23  (extracellular)
   Genes: ABHD6

1566. draw_prot_Q9BV57
   21.4982 prot_pool → prot_Q9BV57  (extracellular)
   Genes: ADI1

1567. draw_prot_Q9BV79
   40.4616 prot_pool → prot_Q9BV79  (extracellular)
   Genes: MECR

1568. draw_prot_Q9BVG9
   56.2524 prot_pool → prot_Q9BVG9  (extracellular)
   Genes: PTDSS2

1569. draw_prot_Q9BVJ7
   16.588 prot_pool → prot_Q9BVJ7  (extracellular)
   Genes: DUSP23

1570. draw_prot_Q9BVK2
   60.0869 prot_pool → prot_Q9BVK2  (extracellular)
   Genes: ALG8

1571. draw_prot_Q9BVL2
   60.8961 prot_pool → prot_Q9BVL2  (extracellular)
   Genes: NUP58

1572. draw_prot_Q9BVM4
   17.3285 prot_pool → prot_Q9BVM4  (extracellular)
   Genes: GGACT

1573. draw_prot_Q9BVS4
   63.2823 prot_pool → prot_Q9BVS4  (extracellular)
   Genes: RIOK2

1574. draw_prot_Q9BW27
   75.0189 prot_pool → prot_Q9BW27  (extracellular)
   Genes: NUP85

1575. draw_prot_Q9BW60
   32.6624 prot_pool → prot_Q9BW60  (extracellular)
   Genes: ELOVL1

1576. draw_prot_Q9BW72
   11.5284 prot_pool → prot_Q9BW72  (extracellular)
   Genes: HIGD2A

1577. draw_prot_Q9BW91
   39.1246 prot_pool → prot_Q9BW91  (extracellular)
   Genes: NUDT9

1578. draw_prot_Q9BWD1
   41.3505 prot_pool → prot_Q9BWD1  (extracellular)
   Genes: ACAT2

1579. draw_prot_Q9BWT3
   82.8019 prot_pool → prot_Q9BWT3  (extracellular)
   Genes: PAPOLG

1580. draw_prot_Q9BWU1
   56.8018 prot_pool → prot_Q9BWU1  (extracellular)
   Genes: CDK19

1581. draw_prot_Q9BX95
   49.1075 prot_pool → prot_Q9BX95  (extracellular)
   Genes: SGPP1

1582. draw_prot_Q9BXM7
   62.7688 prot_pool → prot_Q9BXM7  (extracellular)
   Genes: PINK1

1583. draw_prot_Q9BY32
   21.4454 prot_pool → prot_Q9BY32  (extracellular)
   Genes: ITPA

1584. draw_prot_Q9BY43
   25.098 prot_pool → prot_Q9BY43  (extracellular)
   Genes: CHMP4A

1585. draw_prot_Q9BY50
   21.5421 prot_pool → prot_Q9BY50  (extracellular)
   Genes: SEC11C

1586. draw_prot_Q9BY64
   60.9056 prot_pool → prot_Q9BY64  (extracellular)
   Genes: UGT2B28

1587. draw_prot_Q9BY84
   73.1012 prot_pool → prot_Q9BY84  (extracellular)
   Genes: DUSP16

1588. draw_prot_Q9BYC5
   66.5151 prot_pool → prot_Q9BYC5  (extracellular)
   Genes: FUT8

1589. draw_prot_Q9BYG0
   44.0523 prot_pool → prot_Q9BYG0  (extracellular)
   Genes: B3GNT5

1590. draw_prot_Q9BYJ1
   80.5428 prot_pool → prot_Q9BYJ1  (extracellular)
   Genes: ALOXE3

1591. draw_prot_Q9BYV1
   57.1558 prot_pool → prot_Q9BYV1  (extracellular)
   Genes: AGXT2

1592. draw_prot_Q9BYV7
   65.6732 prot_pool → prot_Q9BYV7  (extracellular)
   Genes: BCO2

1593. draw_prot_Q9BYW2
   287.594 prot_pool → prot_Q9BYW2  (extracellular)
   Genes: SETD2

1594. draw_prot_Q9BZ23
   62.6801 prot_pool → prot_Q9BZ23  (extracellular)
   Genes: PANK2

1595. draw_prot_Q9BZ95
   161.611 prot_pool → prot_Q9BZ95  (extracellular)
   Genes: NSD3

1596. draw_prot_Q9BZL6
   96.7496 prot_pool → prot_Q9BZL6  (extracellular)
   Genes: PRKD2

1597. draw_prot_Q9BZM1
   21.067 prot_pool → prot_Q9BZM1  (extracellular)
   Genes: PLA2G12A

1598. draw_prot_Q9BZQ4
   34.4384 prot_pool → prot_Q9BZQ4  (extracellular)
   Genes: NMNAT2

1599. draw_prot_Q9BZX2
   29.2988 prot_pool → prot_Q9BZX2  (extracellular)
   Genes: UCK2

1600. draw_prot_Q9C0B5
   77.5442 prot_pool → prot_Q9C0B5  (extracellular)
   Genes: ZDHHC5

1601. draw_prot_Q9C0D9
   45.2283 prot_pool → prot_Q9C0D9  (extracellular)
   Genes: SELENOI

1602. draw_prot_Q9C0I1
   86.1468 prot_pool → prot_Q9C0I1  (extracellular)
   Genes: MTMR12

1603. draw_prot_Q9GZS1
   53.9617 prot_pool → prot_Q9GZS1  (extracellular)
   Genes: POLR1E

1604. draw_prot_Q9GZT4
   36.5659 prot_pool → prot_Q9GZT4  (extracellular)
   Genes: SRR

1605. draw_prot_Q9GZU7
   29.2031 prot_pool → prot_Q9GZU7  (extracellular)
   Genes: CTDSP1

1606. draw_prot_Q9GZZ1
   19.3981 prot_pool → prot_Q9GZZ1  (extracellular)
   Genes: NAA50

1607. draw_prot_Q9H008
   29.1651 prot_pool → prot_Q9H008  (extracellular)
   Genes: LHPP

1608. draw_prot_Q9H093
   69.6117 prot_pool → prot_Q9H093  (extracellular)
   Genes: NUAK2

1609. draw_prot_Q9H0A0
   115.729 prot_pool → prot_Q9H0A0  (extracellular)
   Genes: NAT10

1610. draw_prot_Q9H0C8
   42.9061 prot_pool → prot_Q9H0C8  (extracellular)
   Genes: ILKAP

1611. draw_prot_Q9H0K1
   103.915 prot_pool → prot_Q9H0K1  (extracellular)
   Genes: SIK2

1612. draw_prot_Q9H0N5
   14.3653 prot_pool → prot_Q9H0N5  (extracellular)
   Genes: PCBD2

1613. draw_prot_Q9H0P0
   37.9477 prot_pool → prot_Q9H0P0  (extracellular)
   Genes: NT5C3A

1614. draw_prot_Q9H1B5
   96.7665 prot_pool → prot_Q9H1B5  (extracellular)
   Genes: XYLT2

1615. draw_prot_Q9H1D9
   35.6836 prot_pool → prot_Q9H1D9  (extracellular)
   Genes: POLR3F

1616. draw_prot_Q9H1R3
   64.6843 prot_pool → prot_Q9H1R3  (extracellular)
   Genes: MYLK2

1617. draw_prot_Q9H237
   52.3171 prot_pool → prot_Q9H237  (extracellular)
   Genes: PORCN

1618. draw_prot_Q9H2F3
   41.0158 prot_pool → prot_Q9H2F3  (extracellular)
   Genes: HSD3B7

1619. draw_prot_Q9H2G2
   142.693 prot_pool → prot_Q9H2G2  (extracellular)
   Genes: SLK

1620. draw_prot_Q9H2K8
   105.405 prot_pool → prot_Q9H2K8  (extracellular)
   Genes: TAOK3

1621. draw_prot_Q9H2U2
   37.9198 prot_pool → prot_Q9H2U2  (extracellular)
   Genes: PPA2

1622. draw_prot_Q9H2X6
   130.965 prot_pool → prot_Q9H2X6  (extracellular)
   Genes: HIPK2

1623. draw_prot_Q9H3H5
   46.0895 prot_pool → prot_Q9H3H5  (extracellular)
   Genes: DPAGT1

1624. draw_prot_Q9H3S4
   27.265 prot_pool → prot_Q9H3S4  (extracellular)
   Genes: TPK1

1625. draw_prot_Q9H3S5
   49.4592 prot_pool → prot_Q9H3S5  (extracellular)
   Genes: PIGM

1626. draw_prot_Q9H3S7
   178.973 prot_pool → prot_Q9H3S7  (extracellular)
   Genes: PTPN23

1627. draw_prot_Q9H422
   133.742 prot_pool → prot_Q9H422  (extracellular)
   Genes: HIPK3

1628. draw_prot_Q9H479
   35.1709 prot_pool → prot_Q9H479  (extracellular)
   Genes: FN3K

1629. draw_prot_Q9H490
   50.0512 prot_pool → prot_Q9H490  (extracellular)
   Genes: PIGU

1630. draw_prot_Q9H4A3
   250.792 prot_pool → prot_Q9H4A3  (extracellular)
   Genes: WNK1

1631. draw_prot_Q9H4A4
   72.5951 prot_pool → prot_Q9H4A4  (extracellular)
   Genes: RNPEP

1632. draw_prot_Q9H4B4
   71.6289 prot_pool → prot_Q9H4B4  (extracellular)
   Genes: PLK3

1633. draw_prot_Q9H4F1
   34.2003 prot_pool → prot_Q9H4F1  (extracellular)
   Genes: ST6GALNAC4

1634. draw_prot_Q9H553
   47.0911 prot_pool → prot_Q9H553  (extracellular)
   Genes: ALG2

1635. draw_prot_Q9H5I1
   46.6818 prot_pool → prot_Q9H5I1  (extracellular)
   Genes: SUV39H2

1636. draw_prot_Q9H5J4
   31.3756 prot_pool → prot_Q9H5J4  (extracellular)
   Genes: ELOVL6

1637. draw_prot_Q9H6E5
   93.8465 prot_pool → prot_Q9H6E5  (extracellular)
   Genes: TUT1

1638. draw_prot_Q9H6R6
   47.6623 prot_pool → prot_Q9H6R6  (extracellular)
   Genes: ZDHHC6

1639. draw_prot_Q9H6U8
   69.8628 prot_pool → prot_Q9H6U8  (extracellular)
   Genes: ALG9

1640. draw_prot_Q9H773
   18.6807 prot_pool → prot_Q9H773  (extracellular)
   Genes: DCTPP1

1641. draw_prot_Q9H792
   193.105 prot_pool → prot_Q9H792  (extracellular)
   Genes: PEAK1

1642. draw_prot_Q9H7B4
   49.0968 prot_pool → prot_Q9H7B4  (extracellular)
   Genes: SMYD3

1643. draw_prot_Q9H7X0
   27.4511 prot_pool → prot_Q9H7X0  (extracellular)
   Genes: NAA60

1644. draw_prot_Q9H7Z7
   41.9428 prot_pool → prot_Q9H7Z7  (extracellular)
   Genes: PTGES2

1645. draw_prot_Q9H845
   68.7596 prot_pool → prot_Q9H845  (extracellular)
   Genes: ACAD9

1646. draw_prot_Q9H8P0
   36.521 prot_pool → prot_Q9H8P0  (extracellular)
   Genes: SRD5A3

1647. draw_prot_Q9H8X2
   56.016 prot_pool → prot_Q9H8X2  (extracellular)
   Genes: IPPK

1648. draw_prot_Q9H8X9
   45.9749 prot_pool → prot_Q9H8X9  (extracellular)
   Genes: ZDHHC11

1649. draw_prot_Q9H903
   37.3152 prot_pool → prot_Q9H903  (extracellular)
   Genes: MTHFD2L

1650. draw_prot_Q9H999
   41.0935 prot_pool → prot_Q9H999  (extracellular)
   Genes: PANK3

1651. draw_prot_Q9H9B1
   141.465 prot_pool → prot_Q9H9B1  (extracellular)
   Genes: EHMT1

1652. draw_prot_Q9H9Y6
   128.228 prot_pool → prot_Q9H9Y6  (extracellular)
   Genes: POLR1B

1653. draw_prot_Q9HA47
   31.4344 prot_pool → prot_Q9HA47  (extracellular)
   Genes: UCK1

1654. draw_prot_Q9HA64
   34.412 prot_pool → prot_Q9HA64  (extracellular)
   Genes: FN3KRP

1655. draw_prot_Q9HA82
   46.3984 prot_pool → prot_Q9HA82  (extracellular)
   Genes: CERS4

1656. draw_prot_Q9HAB8
   34.0049 prot_pool → prot_Q9HAB8  (extracellular)
   Genes: PPCS

1657. draw_prot_Q9HAN9
   31.9321 prot_pool → prot_Q9HAN9  (extracellular)
   Genes: NMNAT1

1658. draw_prot_Q9HAZ1
   57.4914 prot_pool → prot_Q9HAZ1  (extracellular)
   Genes: CLK4

1659. draw_prot_Q9HBF5
   9.02346 prot_pool → prot_Q9HBF5  (extracellular)
   Genes: ST20

1660. draw_prot_Q9HBG4
   96.3848 prot_pool → prot_Q9HBG4  (extracellular)
   Genes: ATP6V0A4

1661. draw_prot_Q9HBH5
   36.8644 prot_pool → prot_Q9HBH5  (extracellular)
   Genes: RDH14

1662. draw_prot_Q9HBH9
   51.8745 prot_pool → prot_Q9HBH9  (extracellular)
   Genes: MKNK2

1663. draw_prot_Q9HBI6
   60.1453 prot_pool → prot_Q9HBI6  (extracellular)
   Genes: CYP4F11

1664. draw_prot_Q9HBU6
   50.9678 prot_pool → prot_Q9HBU6  (extracellular)
   Genes: ETNK1

1665. draw_prot_Q9HC38
   34.7931 prot_pool → prot_Q9HC38  (extracellular)
   Genes: GLOD4

1666. draw_prot_Q9HC98
   35.714 prot_pool → prot_Q9HC98  (extracellular)
   Genes: NEK6

1667. draw_prot_Q9HCC0
   61.3327 prot_pool → prot_Q9HCC0  (extracellular)
   Genes: MCCC2

1668. draw_prot_Q9HCG7
   104.648 prot_pool → prot_Q9HCG7  (extracellular)
   Genes: GBA2

1669. draw_prot_Q9HCL2
   93.7939 prot_pool → prot_Q9HCL2  (extracellular)
   Genes: GPAM

1670. draw_prot_Q9HCP0
   48.5108 prot_pool → prot_Q9HCP0  (extracellular)
   Genes: CSNK1G1

1671. draw_prot_Q9HCQ5
   68.3587 prot_pool → prot_Q9HCQ5  (extracellular)
   Genes: GALNT9

1672. draw_prot_Q9HCU8
   12.4331 prot_pool → prot_Q9HCU8  (extracellular)
   Genes: POLD4

1673. draw_prot_Q9HD43
   122.351 prot_pool → prot_Q9HD43  (extracellular)
   Genes: PTPRH

1674. draw_prot_Q9NNW7
   56.5061 prot_pool → prot_Q9NNW7  (extracellular)
   Genes: TXNRD2

1675. draw_prot_Q9NP73
   126.055 prot_pool → prot_Q9NP73  (extracellular)
   Genes: ALG13

1676. draw_prot_Q9NP77
   22.5742 prot_pool → prot_Q9NP77  (extracellular)
   Genes: SSU72

1677. draw_prot_Q9NP80
   88.476 prot_pool → prot_Q9NP80  (extracellular)
   Genes: PNPLA8

1678. draw_prot_Q9NP87
   54.8152 prot_pool → prot_Q9NP87  (extracellular)
   Genes: POLM

1679. draw_prot_Q9NPB1
   25.8616 prot_pool → prot_Q9NPB1  (extracellular)
   Genes: NT5M

1680. draw_prot_Q9NPB8
   76.0341 prot_pool → prot_Q9NPB8  (extracellular)
   Genes: GPCPD1

1681. draw_prot_Q9NPC4
   40.4989 prot_pool → prot_Q9NPC4  (extracellular)
   Genes: A4GALT

1682. draw_prot_Q9NPF2
   41.5545 prot_pool → prot_Q9NPF2  (extracellular)
   Genes: CHST11

1683. draw_prot_Q9NPG8
   39.7864 prot_pool → prot_Q9NPG8  (extracellular)
   Genes: ZDHHC4

1684. draw_prot_Q9NPH0
   48.854 prot_pool → prot_Q9NPH0  (extracellular)
   Genes: ACP6

1685. draw_prot_Q9NPH2
   61.0673 prot_pool → prot_Q9NPH2  (extracellular)
   Genes: ISYNA1

1686. draw_prot_Q9NPJ3
   14.9603 prot_pool → prot_Q9NPJ3  (extracellular)
   Genes: ACOT13

1687. draw_prot_Q9NQ66
   138.565 prot_pool → prot_Q9NQ66  (extracellular)
   Genes: ENSG00000182621

1688. draw_prot_Q9NQ88
   30.0622 prot_pool → prot_Q9NQ88  (extracellular)
   Genes: TIGAR

1689. draw_prot_Q9NQR1
   42.8895 prot_pool → prot_Q9NQR1  (extracellular)
   Genes: KMT5A

1690. draw_prot_Q9NQR4
   30.6076 prot_pool → prot_Q9NQR4  (extracellular)
   Genes: NIT2

1691. draw_prot_Q9NQU5
   74.8684 prot_pool → prot_Q9NQU5  (extracellular)
   Genes: ENSG00000137843

1692. draw_prot_Q9NQX3
   79.748 prot_pool → prot_Q9NQX3  (extracellular)
   Genes: GPHN

1693. draw_prot_Q9NR19
   78.5788 prot_pool → prot_Q9NR19  (extracellular)
   Genes: ACSS2

1694. draw_prot_Q9NR20
   59.6078 prot_pool → prot_Q9NR20  (extracellular)
   Genes: DYRK4

1695. draw_prot_Q9NR33
   12.2087 prot_pool → prot_Q9NR33  (extracellular)
   Genes: POLE4

1696. draw_prot_Q9NR45
   40.3071 prot_pool → prot_Q9NR45  (extracellular)
   Genes: NANS

1697. draw_prot_Q9NR48
   332.788 prot_pool → prot_Q9NR48  (extracellular)
   Genes: ASH1L

1698. draw_prot_Q9NR63
   57.5121 prot_pool → prot_Q9NR63  (extracellular)
   Genes: CYP26B1

1699. draw_prot_Q9NRA0
   69.2171 prot_pool → prot_Q9NRA0  (extracellular)
   Genes: SPHK2

1700. draw_prot_Q9NRB3
   48.4141 prot_pool → prot_Q9NRB3  (extracellular)
   Genes: CHST12

1701. draw_prot_Q9NRC8
   44.8981 prot_pool → prot_Q9NRC8  (extracellular)
   Genes: SIRT7

1702. draw_prot_Q9NRF8
   65.6769 prot_pool → prot_Q9NRF8  (extracellular)
   Genes: CTPS2

1703. draw_prot_Q9NRF9
   16.8593 prot_pool → prot_Q9NRF9  (extracellular)
   Genes: POLE3

1704. draw_prot_Q9NRH2
   84.2756 prot_pool → prot_Q9NRH2  (extracellular)
   Genes: SNRK

1705. draw_prot_Q9NRM7
   120.135 prot_pool → prot_Q9NRM7  (extracellular)
   Genes: LATS2

1706. draw_prot_Q9NRN7
   35.7756 prot_pool → prot_Q9NRN7  (extracellular)
   Genes: AASDHPPT

1707. draw_prot_Q9NRP7
   143.995 prot_pool → prot_Q9NRP7  (extracellular)
   Genes: STK36

1708. draw_prot_Q9NRR6
   70.2051 prot_pool → prot_Q9NRR6  (extracellular)
   Genes: INPP5E

1709. draw_prot_Q9NRW4
   20.9098 prot_pool → prot_Q9NRW4  (extracellular)
   Genes: DUSP22

1710. draw_prot_Q9NRX4
   13.8324 prot_pool → prot_Q9NRX4  (extracellular)
   Genes: PHPT1

1711. draw_prot_Q9NRZ5
   44.0208 prot_pool → prot_Q9NRZ5  (extracellular)
   Genes: AGPAT4

1712. draw_prot_Q9NRZ7
   43.3804 prot_pool → prot_Q9NRZ7  (extracellular)
   Genes: AGPAT3

1713. draw_prot_Q9NS00
   42.2023 prot_pool → prot_Q9NS00  (extracellular)
   Genes: C1GALT1

1714. draw_prot_Q9NS84
   54.2661 prot_pool → prot_Q9NS84  (extracellular)
   Genes: CHST7

1715. draw_prot_Q9NSD9
   66.1149 prot_pool → prot_Q9NSD9  (extracellular)
   Genes: FARSB

1716. draw_prot_Q9NSU2
   38.9229 prot_pool → prot_Q9NSU2  (extracellular)
   Genes: TREX1

1717. draw_prot_Q9NSY1
   129.17 prot_pool → prot_Q9NSY1  (extracellular)
   Genes: BMP2K

1718. draw_prot_Q9NTG7
   43.5729 prot_pool → prot_Q9NTG7  (extracellular)
   Genes: SIRT3

1719. draw_prot_Q9NTJ4
   115.834 prot_pool → prot_Q9NTJ4  (extracellular)
   Genes: MAN2C1

1720. draw_prot_Q9NTJ5
   66.9662 prot_pool → prot_Q9NTJ5  (extracellular)
   Genes: SACM1L

1721. draw_prot_Q9NUD9
   55.7122 prot_pool → prot_Q9NUD9  (extracellular)
   Genes: PIGV

1722. draw_prot_Q9NUE0
   42.0305 prot_pool → prot_Q9NUE0  (extracellular)
   Genes: ZDHHC18

1723. draw_prot_Q9NUI1
   30.7774 prot_pool → prot_Q9NUI1  (extracellular)
   Genes: DECR2

1724. draw_prot_Q9NUN7
   31.5511 prot_pool → prot_Q9NUN7  (extracellular)
   Genes: ACER3

1725. draw_prot_Q9NUQ2
   42.0718 prot_pool → prot_Q9NUQ2  (extracellular)
   Genes: AGPAT5

1726. draw_prot_Q9NUV7
   62.0488 prot_pool → prot_Q9NUV7  (extracellular)
   Genes: SPTLC3

1727. draw_prot_Q9NVE7
   85.9901 prot_pool → prot_Q9NVE7  (extracellular)
   Genes: PANK4

1728. draw_prot_Q9NVF9
   44.7811 prot_pool → prot_Q9NVF9  (extracellular)
   Genes: ETNK2

1729. draw_prot_Q9NVH6
   49.5169 prot_pool → prot_Q9NVH6  (extracellular)
   Genes: TMLHE

1730. draw_prot_Q9NVS9
   29.9877 prot_pool → prot_Q9NVS9  (extracellular)
   Genes: PNPO

1731. draw_prot_Q9NVU0
   79.8974 prot_pool → prot_Q9NVU0  (extracellular)
   Genes: POLR3E

1732. draw_prot_Q9NVV4
   66.171 prot_pool → prot_Q9NVV4  (extracellular)
   Genes: MTPAP

1733. draw_prot_Q9NW08
   127.784 prot_pool → prot_Q9NW08  (extracellular)
   Genes: POLR3B

1734. draw_prot_Q9NWM0
   61.8186 prot_pool → prot_Q9NWM0  (extracellular)
   Genes: SMOX

1735. draw_prot_Q9NWU1
   48.8424 prot_pool → prot_Q9NWU1  (extracellular)
   Genes: OXSM

1736. draw_prot_Q9NWW6
   23.1932 prot_pool → prot_Q9NWW6  (extracellular)
   Genes: NMRK1

1737. draw_prot_Q9NWZ3
   51.5292 prot_pool → prot_Q9NWZ3  (extracellular)
   Genes: IRAK4

1738. draw_prot_Q9NWZ5
   61.1406 prot_pool → prot_Q9NWZ5  (extracellular)
   Genes: UCKL1

1739. draw_prot_Q9NX14
   17.3165 prot_pool → prot_Q9NX14  (extracellular)
   Genes: NDUFB11

1740. draw_prot_Q9NX62
   38.681 prot_pool → prot_Q9NX62  (extracellular)
   Genes: BPNT2

1741. draw_prot_Q9NXA8
   33.8806 prot_pool → prot_Q9NXA8  (extracellular)
   Genes: SIRT5

1742. draw_prot_Q9NXB9
   34.5843 prot_pool → prot_Q9NXB9  (extracellular)
   Genes: ELOVL2

1743. draw_prot_Q9NXE4
   93.351 prot_pool → prot_Q9NXE4  (extracellular)
   Genes: SMPD4

1744. draw_prot_Q9NXF8
   35.1398 prot_pool → prot_Q9NXF8  (extracellular)
   Genes: ZDHHC7

1745. draw_prot_Q9NY57
   47.8825 prot_pool → prot_Q9NY57  (extracellular)
   Genes: STK32B

1746. draw_prot_Q9NY59
   71.0804 prot_pool → prot_Q9NY59  (extracellular)
   Genes: SMPD3

1747. draw_prot_Q9NY97
   46.0215 prot_pool → prot_Q9NY97  (extracellular)
   Genes: B3GNT2

1748. draw_prot_Q9NYA1
   42.5174 prot_pool → prot_Q9NYA1  (extracellular)
   Genes: SPHK1

1749. draw_prot_Q9NYG2
   34.1701 prot_pool → prot_Q9NYG2  (extracellular)
   Genes: ZDHHC3

1750. draw_prot_Q9NYL2
   91.1542 prot_pool → prot_Q9NYL2  (extracellular)
   Genes: MAP3K20

1751. draw_prot_Q9NYP7
   35.293 prot_pool → prot_Q9NYP7  (extracellular)
   Genes: ELOVL5

1752. draw_prot_Q9NYU1
   174.733 prot_pool → prot_Q9NYU1  (extracellular)
   Genes: UGGT2

1753. draw_prot_Q9NYU2
   177.188 prot_pool → prot_Q9NYU2  (extracellular)
   Genes: UGGT1

1754. draw_prot_Q9NYV4
   164.154 prot_pool → prot_Q9NYV4  (extracellular)
   Genes: CDK12

1755. draw_prot_Q9NYW8
   82.9935 prot_pool → prot_Q9NYW8  (extracellular)
   Genes: RBAK

1756. draw_prot_Q9NYY3
   78.2359 prot_pool → prot_Q9NYY3  (extracellular)
   Genes: PLK2

1757. draw_prot_Q9NZ01
   36.034 prot_pool → prot_Q9NZ01  (extracellular)
   Genes: TECR

1758. draw_prot_Q9NZB8
   70.1047 prot_pool → prot_Q9NZB8  (extracellular)
   Genes: MOCS1

1759. draw_prot_Q9NZC7
   46.6763 prot_pool → prot_Q9NZC7  (extracellular)
   Genes: WWOX

1760. draw_prot_Q9NZJ5
   125.215 prot_pool → prot_Q9NZJ5  (extracellular)
   Genes: EIF2AK3

1761. draw_prot_Q9NZJ6
   41.0536 prot_pool → prot_Q9NZJ6  (extracellular)
   Genes: COQ3

1762. draw_prot_Q9NZJ9
   20.3058 prot_pool → prot_Q9NZJ9  (extracellular)
   Genes: NUDT4

1763. draw_prot_Q9NZL6
   86.7006 prot_pool → prot_Q9NZL6  (extracellular)
   Genes: RGL1

1764. draw_prot_Q9NZL9
   37.5515 prot_pool → prot_Q9NZL9  (extracellular)
   Genes: MAT2B

1765. draw_prot_Q9P035
   43.159 prot_pool → prot_Q9P035  (extracellular)
   Genes: HACD3

1766. draw_prot_Q9P0J0
   16.6982 prot_pool → prot_Q9P0J0  (extracellular)
   Genes: NDUFA13

1767. draw_prot_Q9P0J1
   61.0535 prot_pool → prot_Q9P0J1  (extracellular)
   Genes: PDP1

1768. draw_prot_Q9P0L0
   27.893 prot_pool → prot_Q9P0L0  (extracellular)
   Genes: VAPA

1769. draw_prot_Q9P109
   53.0516 prot_pool → prot_Q9P109  (extracellular)
   Genes: GCNT4

1770. draw_prot_Q9P1U0
   13.9036 prot_pool → prot_Q9P1U0  (extracellular)
   Genes: POLR1H

1771. draw_prot_Q9P1W9
   34.1902 prot_pool → prot_Q9P1W9  (extracellular)
   Genes: PIM2

1772. draw_prot_Q9P1Z3
   86.0315 prot_pool → prot_Q9P1Z3  (extracellular)
   Genes: HCN3

1773. draw_prot_Q9P289
   46.5283 prot_pool → prot_Q9P289  (extracellular)
   Genes: STK26

1774. draw_prot_Q9P2E5
   85.9477 prot_pool → prot_Q9P2E5  (extracellular)
   Genes: CHPF2

1775. draw_prot_Q9P2J5
   134.465 prot_pool → prot_Q9P2J5  (extracellular)
   Genes: LARS1

1776. draw_prot_Q9P2J9
   59.9776 prot_pool → prot_Q9P2J9  (extracellular)
   Genes: PDP2

1777. draw_prot_Q9P2K8
   186.909 prot_pool → prot_Q9P2K8  (extracellular)
   Genes: EIF2AK4

1778. draw_prot_Q9P2R7
   50.3168 prot_pool → prot_Q9P2R7  (extracellular)
   Genes: SUCLA2

1779. draw_prot_Q9P2T1
   37.874 prot_pool → prot_Q9P2T1  (extracellular)
   Genes: GMPR2

1780. draw_prot_Q9P2W7
   38.2557 prot_pool → prot_Q9P2W7  (extracellular)
   Genes: B3GAT1

1781. draw_prot_Q9P2X0
   10.0936 prot_pool → prot_Q9P2X0  (extracellular)
   Genes: DPM3

1782. draw_prot_Q9UBC3
   95.7502 prot_pool → prot_Q9UBC3  (extracellular)
   Genes: DNMT3B

1783. draw_prot_Q9UBD9
   25.1758 prot_pool → prot_Q9UBD9  (extracellular)
   Genes: CLCF1

1784. draw_prot_Q9UBE8
   58.2826 prot_pool → prot_Q9UBE8  (extracellular)
   Genes: NLK

1785. draw_prot_Q9UBF8
   91.3782 prot_pool → prot_Q9UBF8  (extracellular)
   Genes: PI4KB

1786. draw_prot_Q9UBL6
   70.2933 prot_pool → prot_Q9UBL6  (extracellular)
   Genes: CPNE7

1787. draw_prot_Q9UBM1
   22.1337 prot_pool → prot_Q9UBM1  (extracellular)
   Genes: PEMT

1788. draw_prot_Q9UBM7
   54.4888 prot_pool → prot_Q9UBM7  (extracellular)
   Genes: DHCR7

1789. draw_prot_Q9UBQ0
   20.5055 prot_pool → prot_Q9UBQ0  (extracellular)
   Genes: VPS29

1790. draw_prot_Q9UBQ6
   37.4654 prot_pool → prot_Q9UBQ6  (extracellular)
   Genes: EXTL2

1791. draw_prot_Q9UBQ7
   35.668 prot_pool → prot_Q9UBQ7  (extracellular)
   Genes: GRHPR

1792. draw_prot_Q9UBR2
   33.8676 prot_pool → prot_Q9UBR2  (extracellular)
   Genes: CTSZ

1793. draw_prot_Q9UBS0
   53.4548 prot_pool → prot_Q9UBS0  (extracellular)
   Genes: RPS6KB2

1794. draw_prot_Q9UBT6
   98.8076 prot_pool → prot_Q9UBT6  (extracellular)
   Genes: POLK

1795. draw_prot_Q9UBV7
   37.4055 prot_pool → prot_Q9UBV7  (extracellular)
   Genes: B4GALT7

1796. draw_prot_Q9UBX1
   53.3655 prot_pool → prot_Q9UBX1  (extracellular)
   Genes: CTSF

1797. draw_prot_Q9UBX8
   44.9131 prot_pool → prot_Q9UBX8  (extracellular)
   Genes: B4GALT6

1798. draw_prot_Q9UDR5
   102.131 prot_pool → prot_Q9UDR5  (extracellular)
   Genes: AASS

1799. draw_prot_Q9UDW1
   7.30838 prot_pool → prot_Q9UDW1  (extracellular)
   Genes: UQCR10

1800. draw_prot_Q9UEE5
   46.5577 prot_pool → prot_Q9UEE5  (extracellular)
   Genes: STK17A

1801. draw_prot_Q9UEW8
   59.4736 prot_pool → prot_Q9UEW8  (extracellular)
   Genes: STK39

1802. draw_prot_Q9UF33
   116.378 prot_pool → prot_Q9UF33  (extracellular)
   Genes: EPHA6

1803. draw_prot_Q9UG56
   46.6712 prot_pool → prot_Q9UG56  (extracellular)
   Genes: PISD

1804. draw_prot_Q9UGJ0
   63.0658 prot_pool → prot_Q9UGJ0  (extracellular)
   Genes: PRKAG2

1805. draw_prot_Q9UGP5
   63.4819 prot_pool → prot_Q9UGP5  (extracellular)
   Genes: POLL

1806. draw_prot_Q9UHD2
   83.6411 prot_pool → prot_Q9UHD2  (extracellular)
   Genes: TBK1

1807. draw_prot_Q9UHG3
   56.6395 prot_pool → prot_Q9UHG3  (extracellular)
   Genes: PCYOX1

1808. draw_prot_Q9UHH9
   49.1853 prot_pool → prot_Q9UHH9  (extracellular)
   Genes: IP6K2

1809. draw_prot_Q9UHK6
   42.3864 prot_pool → prot_Q9UHK6  (extracellular)
   Genes: AMACR

1810. draw_prot_Q9UHN1
   54.9105 prot_pool → prot_Q9UHN1  (extracellular)
   Genes: POLG2

1811. draw_prot_Q9UHQ9
   34.0946 prot_pool → prot_Q9UHQ9  (extracellular)
   Genes: CYB5R1

1812. draw_prot_Q9UHY7
   28.9323 prot_pool → prot_Q9UHY7  (extracellular)
   Genes: ENOPH1

1813. draw_prot_Q9UI09
   17.1142 prot_pool → prot_Q9UI09  (extracellular)
   Genes: NDUFA12

1814. draw_prot_Q9UI12
   55.8825 prot_pool → prot_Q9UI12  (extracellular)
   Genes: ATP6V1H

1815. draw_prot_Q9UI32
   66.3222 prot_pool → prot_Q9UI32  (extracellular)
   Genes: GLS2

1816. draw_prot_Q9UIJ5
   42.0212 prot_pool → prot_Q9UIJ5  (extracellular)
   Genes: ZDHHC2

1817. draw_prot_Q9UIJ7
   25.5652 prot_pool → prot_Q9UIJ7  (extracellular)
   Genes: AK3

1818. draw_prot_Q9UIK4
   42.8976 prot_pool → prot_Q9UIK4  (extracellular)
   Genes: DAPK2

1819. draw_prot_Q9UJ70
   37.3754 prot_pool → prot_Q9UJ70  (extracellular)
   Genes: NAGK

1820. draw_prot_Q9UJ83
   63.728 prot_pool → prot_Q9UJ83  (extracellular)
   Genes: HACL1

1821. draw_prot_Q9UJA2
   32.5931 prot_pool → prot_Q9UJA2  (extracellular)
   Genes: CRLS1

1822. draw_prot_Q9UKE5
   154.942 prot_pool → prot_Q9UKE5  (extracellular)
   Genes: TNIK

1823. draw_prot_Q9UKG9
   70.1777 prot_pool → prot_Q9UKG9  (extracellular)
   Genes: CROT

1824. draw_prot_Q9UKI8
   86.6989 prot_pool → prot_Q9UKI8  (extracellular)
   Genes: TLK1

1825. draw_prot_Q9UKK9
   24.3273 prot_pool → prot_Q9UKK9  (extracellular)
   Genes: NUDT5

1826. draw_prot_Q9UKM7
   79.5791 prot_pool → prot_Q9UKM7  (extracellular)
   Genes: MAN1B1

1827. draw_prot_Q9UKU7
   45.0694 prot_pool → prot_Q9UKU7  (extracellular)
   Genes: ACAD8

1828. draw_prot_Q9UKX7
   50.1435 prot_pool → prot_Q9UKX7  (extracellular)
   Genes: NUP50

1829. draw_prot_Q9UL01
   109.772 prot_pool → prot_Q9UL01  (extracellular)
   Genes: DSE

1830. draw_prot_Q9UL12
   101.036 prot_pool → prot_Q9UL12  (extracellular)
   Genes: SARDH

1831. draw_prot_Q9UL54
   138.251 prot_pool → prot_Q9UL54  (extracellular)
   Genes: TAOK2

1832. draw_prot_Q9ULC6
   74.6649 prot_pool → prot_Q9ULC6  (extracellular)
   Genes: PADI1

1833. draw_prot_Q9ULC8
   81.4424 prot_pool → prot_Q9ULC8  (extracellular)
   Genes: ZDHHC8

1834. draw_prot_Q9ULD0
   114.48 prot_pool → prot_Q9ULD0  (extracellular)
   Genes: OGDHL

1835. draw_prot_Q9ULV0
   213.67 prot_pool → prot_Q9ULV0  (extracellular)
   Genes: MYO5B

1836. draw_prot_Q9UM21
   61.5432 prot_pool → prot_Q9UM21  (extracellular)
   Genes: MGAT4A

1837. draw_prot_Q9UMN6
   293.514 prot_pool → prot_Q9UMN6  (extracellular)
   Genes: KMT2B

1838. draw_prot_Q9UMR5
   34.2251 prot_pool → prot_Q9UMR5  (extracellular)
   Genes: PPT2

1839. draw_prot_Q9UNA4
   83.0052 prot_pool → prot_Q9UNA4  (extracellular)
   Genes: POLI

1840. draw_prot_Q9UNI6
   37.6871 prot_pool → prot_Q9UNI6  (extracellular)
   Genes: DUSP12

1841. draw_prot_Q9UNP4
   47.9893 prot_pool → prot_Q9UNP4  (extracellular)
   Genes: ST3GAL5

1842. draw_prot_Q9UNU6
   58.0679 prot_pool → prot_Q9UNU6  (extracellular)
   Genes: CYP8B1

1843. draw_prot_Q9UNW1
   55.0508 prot_pool → prot_Q9UNW1  (extracellular)
   Genes: MINPP1

1844. draw_prot_Q9UP65
   60.9381 prot_pool → prot_Q9UP65  (extracellular)
   Genes: PLA2G4C

1845. draw_prot_Q9UPQ8
   59.2673 prot_pool → prot_Q9UPQ8  (extracellular)
   Genes: DOLK

1846. draw_prot_Q9UPQ9
   194.001 prot_pool → prot_Q9UPQ9  (extracellular)
   Genes: TNRC6B

1847. draw_prot_Q9UPR0
   125.864 prot_pool → prot_Q9UPR0  (extracellular)
   Genes: PLCL2

1848. draw_prot_Q9UPS6
   212.802 prot_pool → prot_Q9UPS6  (extracellular)
   Genes: SETD1B

1849. draw_prot_Q9UPZ9
   71.4263 prot_pool → prot_Q9UPZ9  (extracellular)
   Genes: CILK1

1850. draw_prot_Q9UQ07
   48.0135 prot_pool → prot_Q9UQ07  (extracellular)
   Genes: MOK

1851. draw_prot_Q9UQ49
   48.2516 prot_pool → prot_Q9UQ49  (extracellular)
   Genes: NEU3

1852. draw_prot_Q9UQ53
   63.1979 prot_pool → prot_Q9UQ53  (extracellular)
   Genes: MGAT4B

1853. draw_prot_Q9UQ88
   91.3606 prot_pool → prot_Q9UQ88  (extracellular)
   Genes: CDK11A

1854. draw_prot_Q9UQB9
   35.591 prot_pool → prot_Q9UQB9  (extracellular)
   Genes: AURKC

1855. draw_prot_Q9UQK1
   36.4451 prot_pool → prot_Q9UQK1  (extracellular)
   Genes: PPP1R3C

1856. draw_prot_Q9UQM7
   54.0871 prot_pool → prot_Q9UQM7  (extracellular)
   Genes: CAMK2A

1857. draw_prot_Q9Y216
   75.832 prot_pool → prot_Q9Y216  (extracellular)
   Genes: MTMR7

1858. draw_prot_Q9Y217
   71.9672 prot_pool → prot_Q9Y217  (extracellular)
   Genes: MTMR6

1859. draw_prot_Q9Y223
   79.2741 prot_pool → prot_Q9Y223  (extracellular)
   Genes: GNE

1860. draw_prot_Q9Y227
   70.2547 prot_pool → prot_Q9Y227  (extracellular)
   Genes: ENTPD4

1861. draw_prot_Q9Y233
   88.4116 prot_pool → prot_Q9Y233  (extracellular)
   Genes: ENSG00000112541

1862. draw_prot_Q9Y234
   42.4787 prot_pool → prot_Q9Y234  (extracellular)
   Genes: LIPT1

1863. draw_prot_Q9Y243
   55.7739 prot_pool → prot_Q9Y243  (extracellular)
   Genes: AKT3

1864. draw_prot_Q9Y251
   61.1482 prot_pool → prot_Q9Y251  (extracellular)
   Genes: HPSE

1865. draw_prot_Q9Y253
   78.4128 prot_pool → prot_Q9Y253  (extracellular)
   Genes: POLH

1866. draw_prot_Q9Y259
   45.271 prot_pool → prot_Q9Y259  (extracellular)
   Genes: CHKB

1867. draw_prot_Q9Y274
   38.2132 prot_pool → prot_Q9Y274  (extracellular)
   Genes: ST3GAL6

1868. draw_prot_Q9Y278
   41.5007 prot_pool → prot_Q9Y278  (extracellular)
   Genes: HS3ST2

1869. draw_prot_Q9Y285
   57.5631 prot_pool → prot_Q9Y285  (extracellular)
   Genes: FARSA

1870. draw_prot_Q9Y2A9
   42.5339 prot_pool → prot_Q9Y2A9  (extracellular)
   Genes: B3GNT3

1871. draw_prot_Q9Y2B2
   28.5311 prot_pool → prot_Q9Y2B2  (extracellular)
   Genes: PIGL

1872. draw_prot_Q9Y2C2
   47.6725 prot_pool → prot_Q9Y2C2  (extracellular)
   Genes: UST

1873. draw_prot_Q9Y2C3
   36.1888 prot_pool → prot_Q9Y2C3  (extracellular)
   Genes: B3GALT5

1874. draw_prot_Q9Y2D0
   36.4334 prot_pool → prot_Q9Y2D0  (extracellular)
   Genes: CA5B

1875. draw_prot_Q9Y2E5
   113.978 prot_pool → prot_Q9Y2E5  (extracellular)
   Genes: MAN2B2

1876. draw_prot_Q9Y2H1
   54.0022 prot_pool → prot_Q9Y2H1  (extracellular)
   Genes: STK38L

1877. draw_prot_Q9Y2H2
   128.406 prot_pool → prot_Q9Y2H2  (extracellular)
   Genes: INPP5F

1878. draw_prot_Q9Y2I7
   237.134 prot_pool → prot_Q9Y2I7  (extracellular)
   Genes: PIKFYVE

1879. draw_prot_Q9Y2K2
   139.979 prot_pool → prot_Q9Y2K2  (extracellular)
   Genes: SIK3

1880. draw_prot_Q9Y2P5
   75.3846 prot_pool → prot_Q9Y2P5  (extracellular)
   Genes: SLC27A5

1881. draw_prot_Q9Y2Q0
   131.368 prot_pool → prot_Q9Y2Q0  (extracellular)
   Genes: ATP8A1

1882. draw_prot_Q9Y2Q3
   25.4967 prot_pool → prot_Q9Y2Q3  (extracellular)
   Genes: GSTK1

1883. draw_prot_Q9Y2S2
   35.419 prot_pool → prot_Q9Y2S2  (extracellular)
   Genes: CRYL1

1884. draw_prot_Q9Y2T4
   51.5145 prot_pool → prot_Q9Y2T4  (extracellular)
   Genes: PPP2R2C

1885. draw_prot_Q9Y2U5
   69.7404 prot_pool → prot_Q9Y2U5  (extracellular)
   Genes: MAP3K2

1886. draw_prot_Q9Y2Y1
   12.3359 prot_pool → prot_Q9Y2Y1  (extracellular)
   Genes: POLR3K

1887. draw_prot_Q9Y2Z9
   50.8696 prot_pool → prot_Q9Y2Z9  (extracellular)
   Genes: COQ6

1888. draw_prot_Q9Y303
   43.7476 prot_pool → prot_Q9Y303  (extracellular)
   Genes: AMDHD2

1889. draw_prot_Q9Y305
   49.9013 prot_pool → prot_Q9Y305  (extracellular)
   Genes: ACOT9

1890. draw_prot_Q9Y315
   35.2304 prot_pool → prot_Q9Y315  (extracellular)
   Genes: DERA

1891. draw_prot_Q9Y371
   40.7959 prot_pool → prot_Q9Y371  (extracellular)
   Genes: SH3GLB1

1892. draw_prot_Q9Y397
   40.9152 prot_pool → prot_Q9Y397  (extracellular)
   Genes: ZDHHC9

1893. draw_prot_Q9Y3D8
   20.0612 prot_pool → prot_Q9Y3D8  (extracellular)
   Genes: AK6

1894. draw_prot_Q9Y3L3
   75.713 prot_pool → prot_Q9Y3L3  (extracellular)
   Genes: SH3BP1

1895. draw_prot_Q9Y3S1
   242.675 prot_pool → prot_Q9Y3S1  (extracellular)
   Genes: WNK2

1896. draw_prot_Q9Y463
   69.1976 prot_pool → prot_Q9Y463  (extracellular)
   Genes: DYRK1B

1897. draw_prot_Q9Y487
   98.0812 prot_pool → prot_Q9Y487  (extracellular)
   Genes: ATP6V0A2

1898. draw_prot_Q9Y4C5
   57.8569 prot_pool → prot_Q9Y4C5  (extracellular)
   Genes: CHST2

1899. draw_prot_Q9Y4D2
   114.951 prot_pool → prot_Q9Y4D2  (extracellular)
   Genes: DAGLA

1900. draw_prot_Q9Y4K0
   86.7239 prot_pool → prot_Q9Y4K0  (extracellular)
   Genes: LOXL2

1901. draw_prot_Q9Y4K4
   95.039 prot_pool → prot_Q9Y4K4  (extracellular)
   Genes: MAP4K5

1902. draw_prot_Q9Y530
   17.0245 prot_pool → prot_Q9Y530  (extracellular)
   Genes: OARD1

1903. draw_prot_Q9Y535
   22.9176 prot_pool → prot_Q9Y535  (extracellular)
   Genes: POLR3H

1904. draw_prot_Q9Y5B0
   104.399 prot_pool → prot_Q9Y5B0  (extracellular)
   Genes: CTDP1

1905. draw_prot_Q9Y5B8
   42.4913 prot_pool → prot_Q9Y5B8  (extracellular)
   Genes: NME7

1906. draw_prot_Q9Y5K8
   28.2625 prot_pool → prot_Q9Y5K8  (extracellular)
   Genes: ATP6V1D

1907. draw_prot_Q9Y5L3
   53.6651 prot_pool → prot_Q9Y5L3  (extracellular)
   Genes: ENTPD2

1908. draw_prot_Q9Y5P4
   70.8341 prot_pool → prot_Q9Y5P4  (extracellular)
   Genes: CERT1

1909. draw_prot_Q9Y5P6
   39.8341 prot_pool → prot_Q9Y5P6  (extracellular)
   Genes: GMPPB

1910. draw_prot_Q9Y5P8
   65.0602 prot_pool → prot_Q9Y5P8  (extracellular)
   Genes: ENSG00000167393

1911. draw_prot_Q9Y5Q0
   51.1446 prot_pool → prot_Q9Y5Q0  (extracellular)
   Genes: FADS3

1912. draw_prot_Q9Y5S2
   194.314 prot_pool → prot_Q9Y5S2  (extracellular)
   Genes: CDC42BPB

1913. draw_prot_Q9Y5Z9
   36.831 prot_pool → prot_Q9Y5Z9  (extracellular)
   Genes: UBIAD1

1914. draw_prot_Q9Y600
   55.0228 prot_pool → prot_Q9Y600  (extracellular)
   Genes: CSAD

1915. draw_prot_Q9Y617
   40.4223 prot_pool → prot_Q9Y617  (extracellular)
   Genes: PSAT1

1916. draw_prot_Q9Y663
   44.8993 prot_pool → prot_Q9Y663  (extracellular)
   Genes: HS3ST3A1

1917. draw_prot_Q9Y672
   58.1801 prot_pool → prot_Q9Y672  (extracellular)
   Genes: ALG6

1918. draw_prot_Q9Y673
   36.9458 prot_pool → prot_Q9Y673  (extracellular)
   Genes: ALG5

1919. draw_prot_Q9Y6A9
   11.8047 prot_pool → prot_Q9Y6A9  (extracellular)
   Genes: SPCS1

1920. draw_prot_Q9Y6E0
   49.3075 prot_pool → prot_Q9Y6E0  (extracellular)
   Genes: STK24

1921. draw_prot_Q9Y6J8
   35.8179 prot_pool → prot_Q9Y6J8  (extracellular)
   Genes: STYXL1

1922. draw_prot_Q9Y6K0
   46.5531 prot_pool → prot_Q9Y6K0  (extracellular)
   Genes: CEPT1

1923. draw_prot_Q9Y6K1
   101.857 prot_pool → prot_Q9Y6K1  (extracellular)
   Genes: DNMT3A

1924. draw_prot_Q9Y6K8
   63.3324 prot_pool → prot_Q9Y6K8  (extracellular)
   Genes: AK5

1925. draw_prot_Q9Y6M4
   51.388 prot_pool → prot_Q9Y6M4  (extracellular)
   Genes: CSNK1G3

1926. draw_prot_Q9Y6M9
   21.8307 prot_pool → prot_Q9Y6M9  (extracellular)
   Genes: NDUFB9

1927. draw_prot_Q9Y6R4
   181.683 prot_pool → prot_Q9Y6R4  (extracellular)
   Genes: MAP3K4